# Cardiolipin Biosynthesis CL(i-14:0/i-16:0/a-13:0/i-16:0)[rac] (SMP0447232)

Organism: Homo sapiens
Category: Metabolite Pathway / Metabolic

## Summary
Cardiolipin (CL) is an important component of the inner mitochondrial membrane where it constitutes about 20% of the total lipid composition. It is essential for the optimal function of numerous enzymes that are involved in mitochondrial energy metabolism (Wikipedia). Cardiolipin biosynthesis occurs mainly in the mitochondria, but there also exists an alternative synthesis route for CDP-diacylglycerol that takes place in the endoplasmic reticulum. This second route may supplement this pathway. All membrane-localized enzymes are coloured dark green in the image. First, dihydroxyacetone phosphate (or glycerone phosphate) from glycolysis is used by the cytosolic enzyme glycerol-3-phosphate dehydrogenase [NAD(+)] to synthesize sn-glycerol 3-phosphate. Second, the mitochondrial outer membrane enzyme glycerol-3-phosphate acyltransferase esterifies an acyl-group to the sn-1 position of sn-glycerol 3-phosphate to form 1-acyl-sn-glycerol 3-phosphate (lysophosphatidic acid or LPA). Third, the enzyme 1-acyl-sn-glycerol-3-phosphate acyltransferase converts LPA into phosphatidic acid (PA or 1,2-diacyl-sn-glycerol 3-phosphate) by esterifying an acyl-group to the sn-2 position of the glycerol backbone. PA is then transferred to the inner mitochondrial membrane to continue cardiolipin synthesis. Fourth, magnesium-dependent phosphatidate cytidylyltransferase catalyzes the conversion of PA into CDP-diacylglycerol. Fifth, CDP-diacylglycerol--glycerol-3-phosphate 3-phosphatidyltransferase synthesizes phosphatidylglycerophosphate (PGP). Sixth, phosphatidylglycerophosphatase and protein-tyrosine phosphatase dephosphorylates PGP to form phosphatidylglycerol (PG). Last, cardiolipin synthase catalyzes the synthesis of cardiolipin by transferring a phosphatidyl group from a second CDP-diacylglycerol to PG. It requires a divalent metal cation cofactor.

## References
PMID 16678169, PMID 21173190, PMID 22409430, PMID 16460752, PMID 24549054, PMID 7772607, PMID 14702039, PMID 17974005